Path2Models BMID000000141809: Glycolysis / Gluconeogenesis
Organism: Pseudoalteromonas haloplanktis (strain TAC 125)
40 reactions and 71 genes.
The model assigns no subsystems; reactions are grouped by the KEGG pathway of their KEGG reaction, so a group may be only a fragment of its pathway. Arrows are two-way because the pipeline did not curate directions.

1. D-fructose-1,6-bisphosphate D-glyceraldehyde-3-phosphate-lyase (glycerone-phosphate-forming), EC 4.1.2.13
   D-fructofuranose 1,6-bisphosphate(4-) <-> D-glyceraldehyde 3-phosphate + glycerone phosphate  (intracellular)
   Genes: PSHAa0596 or PSHAa1093 or PSHAa1743 or PSHAb0548 or MetaCyc_GJIU_3608_MONOMER or MetaCyc_GJIU_607_MONOMER or MetaCyc_GJIU_1122_MONOMER or MetaCyc_GJIU_1779_MONOMER

2. D-glyceraldehyde-3-phosphate:NAD+ oxidoreductase (phosphorylating), EC 1.2.1.12, 1.2.1.13, 1.2.1.59
   H(+) + NADH(2-) + 3-phosphonato-D-glyceroyl phosphate(4-) <-> D-glyceraldehyde 3-phosphate + NAD(+) + phosphate  (intracellular)
   Genes: PSHAa1368 or PSHAa1900 or PSHAb0182 or MetaCyc_GJIU_3251_MONOMER or MetaCyc_GJIU_1402_MONOMER or MetaCyc_GJIU_1944_MONOMER

3. D-glyceraldehyde-3-phosphate aldose-ketose-isomerase, EC 5.3.1.1
   glycerone phosphate <-> D-glyceraldehyde 3-phosphate  (intracellular)
   Genes: PSHAa0873 or MetaCyc_GJIU_881_MONOMER

4. D-glyceraldehyde-3-phosphate:NADP+ oxidoreductase (phosphorylating), EC 1.2.1.13, 1.2.1.59
   H(+) + 3-phosphonato-D-glyceroyl phosphate(4-) + NADPH <-> NADP(+) + D-glyceraldehyde 3-phosphate + phosphate  (intracellular)
   Genes: PSHAa1368 or PSHAa1900 or PSHAb0182

5. Acetaldehyde:NADP+ oxidoreductase, EC 1.2.1.3, 1.2.1.4, 1.2.1.5
   H2O + NADP(+) + acetaldehyde <-> 2 H(+) + acetate + NADPH  (intracellular)
   Genes: PSHAb0219

6. Acetaldehyde:NAD+ oxidoreductase, EC 1.17.1.4, 1.2.1.18, 1.2.1.19, 1.2.1.21, 1.2.1.22, 1.2.1.24, 1.2.1.28, 1.2.1.3, 1.2.1.31, 1.2.1.32, 1.2.1.36, 1.2.1.39, 1.2.1.41, 1.2.1.46, 1.2.1.47, 1.2.1.48, 1.2.1.5, 1.2.1.69, 1.2.1.8, 1.5.1.12
   H2O + acetaldehyde + NAD(+) <-> 2 H(+) + NADH(2-) + acetate  (intracellular)
   Genes: PSHAb0219 or MetaCyc_GJIU_3428_MONOMER or MetaCyc_GJIU_2196_MONOMER

7. Acetate:CoA ligase (AMP-forming), EC 6.2.1.1
   diphosphate(3-) + AMP + acetyl-CoA(4-) <-> CoA + acetate + ATP  (intracellular)
   Genes: PSHAa0698 or MetaCyc_GJIU_708_MONOMER or MetaCyc_GJIU_2500_MONOMER

8. Acetate:CoA ligase (ADP-forming), EC 6.2.1.13
   CoA + acetate + ATP <-> acetyl-CoA(4-) + ADP + phosphate  (intracellular)
   Genes: PSHAa0698

9. acetyl-CoA:enzyme N6-(dihydrolipoyl)lysine S-acetyltransferase, EC 2.3.1.12
   dihydrolipoylprotein + acetyl-CoA(4-) <-> CoA + [Dihydrolipoyllysine-residue acetyltransferase] S-acetyldihydrolipoyllysine  (intracellular)
   Genes: PSHAa0392 or PSHAa0391 or PSHAa0393 or PSHAa0758

10. R03270, EC 1.2.4.1
   H(+) + [Dihydrolipoyllysine-residue acetyltransferase] S-acetyldihydrolipoyllysine + Thiamine diphosphate <-> 2-Hydroxyethyl-ThPP + Enzyme N6-(lipoyl)lysine  (intracellular)
   Genes: PSHAa0391 or PSHAa0392 or PSHAa0393 or PSHAa0758

11. pyruvate:thiamin diphosphate acetaldehydetransferase (decarboxylating), EC 1.2.4.1, 2.2.1.6, 4.1.1.1
   H(+) + H(+) + pyruvate + Thiamine diphosphate <-> CO(2) + 2-Hydroxyethyl-ThPP  (intracellular)
   Genes: PSHAa0391 or PSHAa2770 or PSHAa2771 or PSHAb0463 or PSHAb0464 or PSHAa0392 or PSHAa0393 or PSHAa0758 or MetaCyc_GJIU_396_MONOMER

12. ATP:oxaloacetate carboxy-lyase (transphosphorylating;phosphoenolpyruvate-forming), EC 4.1.1.49
   CO(2) + ADP + phosphoenolpyruvate <-> ATP + oxaloacetate  (intracellular)
   Genes: PSHAa0228 or PSHAb0314 or MetaCyc_GJIU_231_MONOMER

13. GTP:oxaloacetate carboxy-lyase (adding GTP;phosphoenolpyruvate-forming), EC 4.1.1.32
   H(+) + oxaloacetate + GTP <-> CO(2) + GDP(2-) + phosphoenolpyruvate  (intracellular)
   Genes: PSHAa0228 or PSHAb0314

14. pyruvate:ferredoxin 2-oxidoreductase (CoA-acetylating), EC 1.2.7.-, 1.2.7.1
   H(+) + CO(2) + reduced ferredoxin + acetyl-CoA(4-) <-> CoA + oxidized ferredoxin + pyruvate  (intracellular)
   Genes: PSHAa0391 or PSHAa0392 or PSHAa0393 or PSHAa0758

15. ATP:pyruvate 2-O-phosphotransferase, EC 2.7.1.40
   pyruvate + ATP <-> H(+) + ADP + phosphoenolpyruvate  (intracellular)
   Genes: PSHAa1406 or PSHAb0142 or PSHAb0557 or MetaCyc_GJIU_1440_MONOMER

16. 2-phospho-D-glycerate hydro-lyase (phosphoenolpyruvate-forming), EC 4.2.1.11
   H2O + phosphoenolpyruvate <-> 2-phospho-D-glycerate  (intracellular)
   Genes: PSHAa0742 or MetaCyc_GJIU_751_MONOMER

17. 2-Phospho-D-glycerate 2,3-phosphomutase, EC 5.4.2.1, 5.4.2.4
   3-phospho-D-glycerate <-> 2-phospho-D-glycerate  (intracellular)
   Genes: PSHAa0366 or MetaCyc_GJIU_371_MONOMER

18. ITP:oxaloacetate carboxy-lyase (adding ITP; phosphoenolpyruvate-forming), EC 4.1.1.32, 4.1.1.49
   H(+) + CO(2) + phosphoenolpyruvate + IDP <-> ITP(3-) + oxaloacetate  (intracellular)
   Genes: PSHAa0228 or PSHAb0314

19. (S)-Lactate:NAD+ oxidoreductase, EC 1.1.1.27
   H(+) + NADH(2-) + pyruvate <-> (S)-lactate + NAD(+)  (intracellular)
   Genes: MetaCyc_GJIU_2713_MONOMER

20. ethanol:NAD+ oxidoreductase, EC 1.1.1.1, 1.1.1.6, 1.1.1.71, 1.1.1.78
   H(+) + NADH(2-) + acetaldehyde <-> ethanol + NAD(+)  (intracellular)
   Genes: PSHAa1386 or PSHAa1488 or PSHAa2213 or PSHAb0511 or MetaCyc_GJIU_3572_MONOMER or MetaCyc_GJIU_1523_MONOMER or MetaCyc_GJIU_2270_MONOMER

21. Ethanol:NADP+ oxidoreductase, EC 1.1.1.1, 1.1.1.184, 1.1.1.191, 1.1.1.2, 1.1.1.21, 1.1.1.215, 1.1.1.263, 1.1.1.265, 1.1.1.283, 1.1.1.71, 1.1.1.72, 1.1.1.79, 1.1.1.91
   H(+) + NADPH + acetaldehyde <-> ethanol + NADP(+)  (intracellular)
   Genes: PSHAa1386 or PSHAa1488 or PSHAa2213 or PSHAb0511

22. ethanol:cytochrome c oxidoreductase, EC 1.1.2.8
   2 H(+) + 2 ferrocytochrome c + acetaldehyde <-> 2 ferricytochrome c + ethanol  (intracellular)
   Genes: PSHAa1386 or PSHAa1488 or PSHAa2213 or PSHAb0511

23. ethanol:cytochrome c oxidoreductase, EC 1.1.2.7
   2 H(+) + 2 a reduced cytochrome cL + acetaldehyde <-> ethanol + 2 Cytochrome cL  (intracellular)
   Genes: PSHAa1386 or PSHAa1488 or PSHAa2213 or PSHAb0511

24. enzyme N6-(dihydrolipoyl)lysine:NAD+ oxidoreductase, EC 1.8.1.4
   H(+) + NADH(2-) + Enzyme N6-(lipoyl)lysine <-> dihydrolipoylprotein + NAD(+)  (intracellular)
   Genes: PSHAa0393 or PSHAa0758 or PSHAa1646 or PSHAa1647 or PSHAa1630 or PSHAa1631 or PSHAa1632 or PSHAa0391 or PSHAa0392

25. D-Fructose-1,6-bisphosphate 1-phosphohydrolase, EC 3.1.3.11
   H2O + D-fructofuranose 1,6-bisphosphate(4-) <-> beta-D-fructofuranose 6-phosphate(2-) + phosphate  (intracellular)
   Genes: PSHAa0463 or PSHAa1742 or PSHAb0549 or MetaCyc_GJIU_3609_MONOMER or MetaCyc_GJIU_468_MONOMER or MetaCyc_GJIU_1778_MONOMER

26. alpha-D-Glucose 6-phosphate ketol-isomerase, EC 5.3.1.9
   beta-D-fructofuranose 6-phosphate(2-) <-> alpha-D-glucose 6-phosphate(2-)  (intracellular)
   Genes: PSHAa1139 or MetaCyc_GJIU_1172_MONOMER

27. alpha-D-Glucose 1-phosphate 1,6-phosphomutase, EC 5.4.2.10, 5.4.2.2, 5.4.2.5, 5.4.2.6, 5.4.2.8
   alpha-D-glucose 6-phosphate(2-) <-> alpha-D-glucose 1-phosphate(2-)  (intracellular)
   Genes: PSHAa1634 or MetaCyc_GJIU_1667_MONOMER

28. alpha-D-Glucose 6-phosphate ketol-isomerase, EC 5.1.3.15, 5.3.1.9
   alpha-D-glucose 6-phosphate(2-) <-> beta-D-glucose 6-phosphate(2-)  (intracellular)
   Genes: PSHAa1139 or PSHAa2966

29. D-glucose-6-phosphate aldose-ketose-isomerase, EC 5.3.1.9
   beta-D-fructofuranose 6-phosphate(2-) <-> beta-D-glucose 6-phosphate(2-)  (intracellular)
   Genes: PSHAa1139 or MetaCyc_GJIU_1172_MONOMER

30. ATP:beta-D-glucose 6-phosphotransferase, EC 2.7.1.1, 2.7.1.2
   H(+) + beta-D-glucose 6-phosphate(2-) + ADP <-> beta-D-glucose + ATP  (intracellular)
   Genes: PSHAa1364 or MetaCyc_GJIU_1398_MONOMER

31. D-glucose 1-epimerase, EC 5.1.3.3
   beta-D-glucose <-> alpha-D-glucose  (intracellular)
   Genes: PSHAa1767

32. ATP:alpha-D-glucose 6-phosphotransferase, EC 2.7.1.1, 2.7.1.2
   H(+) + alpha-D-glucose 6-phosphate(2-) + ADP <-> ATP + alpha-D-glucose  (intracellular)
   Genes: PSHAa1364

33. alpha-D-Glucose 6-phosphate phosphohydrolase, EC 3.1.3.9
   H2O + alpha-D-glucose 6-phosphate(2-) <-> phosphate + alpha-D-glucose  (intracellular)
   Genes: PSHAa1364

34. Polyphosphate:D-glucose 6-phosphotransferase, EC 2.7.1.63
   an oligophosphate + alpha-D-glucose <-> an oligophosphate + alpha-D-glucose 6-phosphate(2-)  (intracellular)
   Genes: PSHAa1364

35. Polyphosphate:D-glucose 6-phosphotransferase, EC 2.7.1.63
   beta-D-glucose + an oligophosphate <-> an oligophosphate + beta-D-glucose 6-phosphate(2-)  (intracellular)
   Genes: PSHAa1364

36. ADP:D-glucose 6-phosphotransferase, EC 2.7.1.147
   H(+) + AMP + beta-D-glucose 6-phosphate(2-) <-> beta-D-glucose + ADP  (intracellular)
   Genes: PSHAa1364

37. ADP:D-glucose 6-phosphotransferase, EC 2.7.1.147
   H(+) + AMP + alpha-D-glucose 6-phosphate(2-) <-> ADP + alpha-D-glucose  (intracellular)
   Genes: PSHAa1364

38. ATP:D-fructose-6-phosphate 1-phosphotransferase, EC 2.7.1.11
   H(+) + D-fructofuranose 1,6-bisphosphate(4-) + ADP <-> ATP + beta-D-fructofuranose 6-phosphate(2-)  (intracellular)
   Genes: PSHAa0463 or PSHAa1742 or PSHAb0549

39. ADP:D-fructose-6-phosphate 1-phosphotransferase, EC 2.7.1.146
   H(+) + AMP + D-fructofuranose 1,6-bisphosphate(4-) <-> ADP + beta-D-fructofuranose 6-phosphate(2-)  (intracellular)
   Genes: PSHAa0463 or PSHAa1742 or PSHAb0549

40. ATP:3-phospho-D-glycerate 1-phosphotransferase, EC 2.7.2.3
   3-phosphonato-D-glyceroyl phosphate(4-) + ADP <-> 3-phospho-D-glycerate + ATP  (intracellular)
   Genes: PSHAa0595 or MetaCyc_GJIU_606_MONOMER

Genes: PSHAa0596, PSHAa1093, PSHAa1743, PSHAb0548, MetaCyc_GJIU_3608_MONOMER, MetaCyc_GJIU_607_MONOMER, MetaCyc_GJIU_1122_MONOMER, MetaCyc_GJIU_1779_MONOMER, PSHAb0219, MetaCyc_GJIU_3428_MONOMER, MetaCyc_GJIU_2196_MONOMER, PSHAa1386, PSHAa1488, PSHAa2213, PSHAb0511, MetaCyc_GJIU_3572_MONOMER, MetaCyc_GJIU_1523_MONOMER, MetaCyc_GJIU_2270_MONOMER, PSHAa0391, PSHAa2770, PSHAa2771, PSHAb0463, PSHAb0464, PSHAa0392, PSHAa0393, PSHAa0758, MetaCyc_GJIU_396_MONOMER, PSHAa1406, PSHAb0142, PSHAb0557, MetaCyc_GJIU_1440_MONOMER, PSHAa0742, MetaCyc_GJIU_751_MONOMER, PSHAa0366, MetaCyc_GJIU_371_MONOMER, PSHAa1368, PSHAa1900, PSHAb0182, MetaCyc_GJIU_3251_MONOMER, MetaCyc_GJIU_1402_MONOMER, MetaCyc_GJIU_1944_MONOMER, PSHAa0873, MetaCyc_GJIU_881_MONOMER, PSHAa0463, PSHAa1742, PSHAb0549, MetaCyc_GJIU_3609_MONOMER, MetaCyc_GJIU_468_MONOMER, MetaCyc_GJIU_1778_MONOMER, PSHAa1139, MetaCyc_GJIU_1172_MONOMER, PSHAa1634, MetaCyc_GJIU_1667_MONOMER, PSHAa1364, MetaCyc_GJIU_1398_MONOMER, PSHAa2966, PSHAa1767, PSHAa1646, PSHAa1647, PSHAa1630, PSHAa1631, PSHAa1632, PSHAa0595, MetaCyc_GJIU_606_MONOMER, PSHAa0228, PSHAb0314, MetaCyc_GJIU_231_MONOMER, PSHAa0698, MetaCyc_GJIU_708_MONOMER, MetaCyc_GJIU_2500_MONOMER, MetaCyc_GJIU_2713_MONOMER